One subsystem of AGORA2 Lactobacillus iners LactinV 03V1 b, a genome-scale metabolic model of Lactobacillus iners LactinV 03V1 b, version 2.01: 3 reactions and 3 genes.
Reactions are grouped by the subsystem they have in other AGORA2 strains.

1. O-Acylcarnitine acylhydrolase
   H2O + O-Acylcarnitine <-> R total + L-Carnitine + H+  (cytoplasm)
   Genes: HMPREF9212_RS04930

2. fatty-acyl-ACP hydrolase, reversed, EC 3.1.4.14
   acyl carrier protein + H+ + octadecanoate (n-C18:0) -> H2O + Octadecanoyl-ACP (n-C18:0ACP)  (cytoplasm)

3. Palmitoyl-CoA:retinol O-acyltransferase
   O2 + Palmitoyl-CoA (n-C16:0CoA) + All-trans-Retinol -> Retinyl Palmitate + CoA + H2O  (cytoplasm)
   Genes: WP_006732690.1 or HMPREF9212_RS04785

Genes: HMPREF9212_RS04930, WP_006732690.1, HMPREF9212_RS04785

Subsystem: Fatty acid oxidation